Lysine biosynthesis in Thiocystis violascens DSM 198
Subsystem of KBase model GCF_000227745.2, a genome-scale metabolic model of Thiocystis violascens DSM 198. It holds 9 reactions and 6 genes.
The model file names no subsystems; reactions are grouped by the subsystem or pathway that their identifiers have in BiGG, VMH, KEGG or MetaCyc, so a group may be only a fragment of its pathway.

1. rxn03012, EC 3.5.99.-
   L-2-Amino-6-oxopimelate → H2O + H+ + tetrahydrodipicolinate  (cytosol)
   KEGG R04336

2. Succinyl-CoA:2,3,4,5-tetrahydropyridine-2,6-dicarboxylate N-succinyltransferase, EC 2.3.1.117
   CoA + N-Succinyl-L-2-amino-6-oxopimelate → H2O + Succinyl-CoA + tetrahydrodipicolinate  (cytosol)
   Genes: THIVI_RS12645
   KEGG R04365

3. acetyl-CoA:2-oxoglutarate C-acetyltransferase (thioester-hydrolysing, carboxymethyl forming), EC 2.3.3.14, 4.1.3.21
   H2O + Acetyl-CoA + 2-Oxoglutarate → CoA + H+ + Homocitrate  (cytosol)
   Genes: THIVI_RS20720
   KEGG R00271

4. N-Succinyl-LL-2,6-diaminoheptanedioate amidohydrolase, EC 3.5.1.18
   H2O + N-Succinyl-L-2,6-diaminopimelate ⇌ Succinate + LL-2,6-Diaminopimelate  (cytosol)
   Genes: THIVI_RS12655
   KEGG R02734

5. LL-2,6-Diaminoheptanedioate 2-epimerase, EC 5.1.1.7
   LL-2,6-Diaminopimelate ⇌ meso-2,6-Diaminopimelate  (cytosol)
   Genes: THIVI_RS11555
   KEGG R02735

6. UDP-N-acetylmuramoyl-L-alanyl-D-glutamate:(L)-meso-2,6-diaminoheptanedioate gamma-ligase (ADP-forming), EC 6.3.2.13
   ATP + meso-2,6-Diaminopimelate + UDP-N-acetylmuramoyl-L-alanyl-D-glutamate → ADP + Phosphate + H+ + UDP-N-acetylmuramoyl-L-alanyl-D-gamma-glutamyl-meso-2-6-diaminopimelate  (cytosol)
   Genes: THIVI_RS18290
   KEGG R02788

7. UDP-N-acetylmuramoyl-L-alanyl-D-glutamyl-meso-2,6-diaminoheptanedioate:D-alanyl-D-alanine ligase(ADP-forming), EC 6.3.2.10, 6.3.2.15
   ATP + Ala-Ala + UDP-N-acetylmuramoyl-L-alanyl-D-gamma-glutamyl-meso-2-6-diaminopimelate → ADP + Phosphate + H+ + UDP-N-acetylmuramoyl-L-alanyl-D-glutamyl-6-carboxy-L-lysyl-D-alanyl- D-alanine  (cytosol)
   KEGG R04617

8. meso-2,6-diaminoheptanedioate carboxy-lyase (L-lysine-forming), EC 4.1.1.20
   H+ + meso-2,6-Diaminopimelate → CO2 + L-Lysine  (cytosol)
   Genes: THIVI_RS11545
   KEGG R00451

9. 2,3,4,5-Tetrahydrodipicolinate:NADP+ oxidoreductase, EC 1.3.1.26
   NADPH + H+ + Dihydrodipicolinate → NADP + tetrahydrodipicolinate  (cytosol)
   KEGG R04199